Glutathione metabolism in an organism or community that the file does not name
Subsystem of Skeletal Muscle ['T1(81358)'] (ACabbia/tissueModels-distance), a genome-scale metabolic model of an organism or community that the file does not name. It holds 6 reactions and 10 genes.
The model file names no subsystems; reactions are grouped by the subsystem or pathway that their identifiers have in BiGG, VMH, KEGG or MetaCyc, so a group may be only a fragment of its pathway.

1. glutathione peroxidase (GTHP)
   2 glutathionate(1-) + hydrogen peroxide → glutathione disulfide(2-) + 2 H2O  (cytoplasm)
   Genes: HGNC:4553 or HGNC:4554 or HGNC:4556 or HGNC:9352 or HGNC:9353

2. glutathione peroxidase (e) (GTHPe), EC 1.11.1.9
   2 glutathionate(1-) + hydrogen peroxide → glutathione disulfide(2-) + 2 H2O  (extracellular space)
   Genes: HGNC:4553 or HGNC:4554 or HGNC:4555 or HGNC:4558 or HGNC:4559

3. (5-L-Glutamyl)-L-amino-acid 5-glutamyltransferase (cyclizing) Glutathione metabolism EC:2.3.2.4 (r0568)
   L-gamma-glutamyl-L-cysteinate(1-) → 5-oxoprolinate + L-cysteine  (cytoplasm)
   Genes: HGNC:21705

4. gamma-glutamylcyclotransferase (GGLUCT)
   L-gamma-glutamyl-L-alanine [extracellular space] → 5-oxoprolinate [cytoplasm] + L-alanine [cytoplasm]
   Genes: HGNC:21705

5. Glutathione transport into mitochondria (GTHRDt)
   ATP(4-) [cytoplasm] + glutathionate(1-) [cytoplasm] + H2O [cytoplasm] → ADP(3-) [cytoplasm] + glutathionate(1-) [mitochondrion] + H+ [cytoplasm] + phosphate [cytoplasm]

6. glutathione peroxidase, mitochondria (GTHPm), EC 1.11.1.9
   2 glutathionate(1-) + hydrogen peroxide → glutathione disulfide(2-) + 2 H2O  (mitochondrion)
   Genes: HGNC:4553 or HGNC:4556 or HGNC:9354

Genes: HGNC:4553, HGNC:4554, HGNC:4556, HGNC:9352, HGNC:9353, HGNC:4555, HGNC:4558, HGNC:4559, HGNC:9354, HGNC:21705